One subsystem of MEintmetabat1363Balanced (celawson87/reverseEcology), a genome-scale metabolic model of an organism or community that the file does not name: 6 reactions and 1 gene.

reaction | equation | compartment | EC | gene rule | PMID
(R)-2,3-Dihydroxy-3-methylpentanoate:NADP+ oxidoreductase | NADP + 2,3-Dihydroxy-3-methylvalerate <-> H+ + NADPH + (R)-3-Hydroxy-3-methyl-2-oxopentanoate | cytoplasm | 1.1.1.86 | kb|g.236098.CDS.234 | -
(S)-2-Aceto-2-hydroxybutanoate:NADP+ oxidoreductase (isomerizing) | 2-Aceto-2-hydroxybutanoate <-> (R)-3-Hydroxy-3-methyl-2-oxopentanoate | cytoplasm | 1.1.1.86, 5.4.99.3 | kb|g.236098.CDS.234 | -
2-Acetolactate methylmutase | ALCTT <-> 2-Oxo-3-hydroxyisovalerate | cytoplasm | 5.4.99.3, 1.1.1.86 | kb|g.236098.CDS.234 | -
(R)-2,3-Dihydroxy-3-methylbutanoate:NADP+ oxidoreductase | NADP + 2,3-Dihydroxy-isovalerate <-> H+ + NADPH + 2-Oxo-3-hydroxyisovalerate | cytoplasm | 1.1.1.86 | kb|g.236098.CDS.234 | -
2,3-Dihydroxy-3-methylbutanoate:NADP+ oxidoreductase (isomerizing) | H+ + NADPH + ALCTT <-> NADP + 2,3-Dihydroxy-isovalerate | cytoplasm | 1.1.1.86 | kb|g.236098.CDS.234 | -
(R)-Pantoate:NADP+ 2-oxidoreductase | NADP + Pantoate <-> H+ + NADPH + 2-Dehydropantoate | cytoplasm | 1.1.1.169 | kb|g.236098.CDS.234 | -

Subsystem: Coenzyme A Biosynthesis|Branched-Chain Amino Acid Biosynthesis